TRANSPORT, MITOCHONDRIAL in an organism or community that the file does not name (part 2 of 2)
Subsystem of model (LewisLabUCSD/iCHO3K), a genome-scale metabolic model of an organism or community that the file does not name. It holds 263 reactions and 34 genes.

reaction | equation | compartment | EC | gene rule | PMID
r2388: Mitochondrial Carrier (MC) TCDB:2.A.29.7.2 | H+ [cytosol] + Isocitrate [cytosol] + oxalate(2-) [mitochondrion] → H+ [mitochondrion] + oxalate(2-) [cytosol] + Isocitrate [mitochondrion] | several | - | - | -
r2420: Mitochondrial Carrier (MC) TCDB:2.A.29.2.7 | oxalate(2-) [cytosol] + phosphate [mitochondrion] ⇌ phosphate [cytosol] + oxalate(2-) [mitochondrion] | several | - | - | -
r2384: Mitochondrial Carrier (MC) TCDB:2.A.29.7.2 | H+ [cytosol] + Citrate [cytosol] + oxalate(2-) [mitochondrion] → H+ [mitochondrion] + oxalate(2-) [cytosol] + Citrate [mitochondrion] | several | - | - | -
r2392: Mitochondrial Carrier (MC) TCDB:2.A.29.7.2 | H+ [cytosol] + Cis-aconitate(3-); (1Z)-prop-1-ene-1,2,3-tricarboxylat [cytosol] + oxalate(2-) [mitochondrion] → H+ [mitochondrion] + oxalate(2-) [cytosol] + Cis-aconitate(3-); (1Z)-prop-1-ene-1,2,3-tricarboxylat [mitochondrion] | several | - | - | -
THYMDtm: thymd transport | Thymidine [cytosol] ⇌ Thymidine [mitochondrion] | several | - | 100754792 | -
ACRNtm: O-acetylcarnintine transport into mitochondria via diffusion | O-acetylcarnitine [cytosol] → O-acetylcarnitine [mitochondrion] | several | - | 100765000 | -
r1468: Postulated transport reaction | Hexadecenoyl-CoA (n-C16:1CoA) [cytosol] ⇌ Hexadecenoyl-CoA (n-C16:1CoA) [mitochondrion] | several | - | - | -
10FTHF5GLUtm: 5-glutamyl-10FTHF transport, mitochondrial | 10-formyltetrahydrofolate-[Glu](5) [mitochondrion] → 10-formyltetrahydrofolate-[Glu](5) [cytosol] | several | - | - | -
10FTHF6GLUtm: 6-glutamyl-10FTHF transport, mitochondrial | 10-formyltetrahydrofolate-[Glu](6) [mitochondrion] → 10-formyltetrahydrofolate-[Glu](6) [cytosol] | several | - | - | -
10FTHF7GLUtm: 7-glutamyl-10FTHF transport, mitochondrial | 10-formyltetrahydrofolate-[Glu](7) [mitochondrion] → 10-formyltetrahydrofolate-[Glu](7) [cytosol] | several | - | - | -
10FTHFtm: 10-Formyltetrahydrofolate mitochondrial transport via diffusion | 10-Formyltetrahydrofolate [cytosol] ⇌ 10-Formyltetrahydrofolate [mitochondrion] | several | - | - | -
11DOCRTSLtm: 11-deoxycortisol intracellular transport | 11-deoxycortisol [cytosol] ⇌ 11-deoxycortisol [mitochondrion] | several | - | - | -
11DOCRTSTRNtm: 11-deoxycorticosterone intracellular transport | 11-deoxycorticosterone [cytosol] ⇌ 11-deoxycorticosterone [mitochondrion] | several | - | - | -
24_25DHVITD3tm: 24,25-Dihydroxyvitamin D3 transport from mitochondria | (24R)-24,25-dihydroxycalciol [mitochondrion] → (24R)-24,25-dihydroxycalciol [cytosol] | several | - | - | -
25HVITD3tm: 25-hydroxyvitamin D3 transport from mitochondria | Calcidiol; 25-Hydroxyvitamin D3 [mitochondrion] ⇌ Calcidiol; 25-Hydroxyvitamin D3 [cytosol] | several | - | - | -
3AIB_Dtm: transport of 3aib D into mitochondria | D-3-Amino-isobutanoate [cytosol] ⇌ D-3-Amino-isobutanoate [mitochondrion] | several | - | - | -
3AIBtm: 3-amino-isobutyrate transport, mitochondrial | (S)-3-aminoisobutyric acid [mitochondrion] → (S)-3-aminoisobutyric acid [cytosol] | several | - | - | -
3MOBt2im: 3-methyl-2-oxobutanoate mitochondrial transport via proton symport | H+ [cytosol] + 3-methyl-2-oxobutanoate [cytosol] ⇌ H+ [mitochondrion] + 3-methyl-2-oxobutanoate [mitochondrion] | several | - | - | -
3MOPt2im: 3-Methyl-2-oxopentanoate mitochondrial transport via proton symport | H+ [cytosol] + 3-methyl-2-oxopentanoate [cytosol] ⇌ H+ [mitochondrion] + 3-methyl-2-oxopentanoate [mitochondrion] | several | - | - | -
4ABUTtm: 4-aminobutanoate mitochondrial transport via diffusion | 4-Aminobutanoate, GABA [cytosol] ⇌ 4-Aminobutanoate, GABA [mitochondrion] | several | - | - | -
4MOPt2im: 4-methyl-2-oxopentanoate mitochondrial transport via proton symport | H+ [cytosol] + 4-methyl-2-oxopentanoate [cytosol] ⇌ H+ [mitochondrion] + 4-methyl-2-oxopentanoate [mitochondrion] | several | - | - | -
4MPTNLtm: 4-methylpentanal transport (mitochondria) | 4-methylpentanal [cytosol] ⇌ 4-methylpentanal [mitochondrion] | several | - | - | -
5THFtm: 5-glutamyl-THF transport,m mitochondrial | pentaglutamyl folate (THF) [mitochondrion] → pentaglutamyl folate (THF) [cytosol] | several | - | - | -
6DHFtm: 6-glutamyl-DHF transport,m mitochondrial | hexaglutamyl folate (DHF) [mitochondrion] → hexaglutamyl folate (DHF) [cytosol] | several | - | - | -
6THFtm: 6-glutamyl-THF transport,m mitochondrial | hexaglutamyl folate (THF) [mitochondrion] → hexaglutamyl folate (THF) [cytosol] | several | - | - | -
7DHFtm: 7-glutamyl-DHF transport,m mitochondrial | heptaglutamyl folate (DHF) [mitochondrion] → heptaglutamyl folate (DHF) [cytosol] | several | - | - | -
7THFtm: 7-glutamyl-THF transport,m mitochondrial | heptaglutamyl folate (THF) [mitochondrion] → heptaglutamyl folate (THF) [cytosol] | several | - | - | -
AACTtm: Aminoacetone transport (mitochondrial) | ammonioacetone [mitochondrion] → ammonioacetone [cytosol] | several | - | - | -
ACALDtm: acetaldehyde mitochondrial diffusion | acetaldehyde [mitochondrion] ⇌ acetaldehyde [cytosol] | several | - | - | -
ALDSTRNtm: aldosterone intracellular transport | aldosterone [cytosol] ⇌ aldosterone [mitochondrion] | several | - | - | -
ASNtm: L-asparagine transport, mitochondrial | L-asparagine [cytosol] → L-asparagine [mitochondrion] | several | - | - | -
BALAtmr: Beta-alanine reversible mitochondrial transport (diffusion) | beta-alanine [cytosol] ⇌ beta-alanine [mitochondrion] | several | - | - | -
BHBtm: (R)-3-Hydroxybutanoate mitochondrial transport via H+ symport | H+ [cytosol] + (R)-3-hydroxybutyrate [cytosol] ⇌ H+ [mitochondrion] + (R)-3-hydroxybutyrate [mitochondrion] | several | - | - | -
CDPDAGtm: intracellular transport | CDP-diacylglycerol(2-) [cytosol] ⇌ CDP-diacylglycerol(2-) [mitochondrion] | several | - | - | -
CHLtm: choline transport via diffusion (cytosol to mitochondria) | Choline [cytosol] ⇌ Choline [mitochondrion] | several | - | - | -
CO2tm: CO2 transport (diffusion), mitochondrial | CO2 [cytosol] ⇌ CO2 [mitochondrion] | several | - | - | -
CRTSLtm: cortisol intracellular transport | cortisol [cytosol] ⇌ cortisol [mitochondrion] | several | - | - | -
CRTSTRNtm: corticosterone intracellular transport | corticosterone [cytosol] ⇌ corticosterone [mitochondrion] | several | - | - | -
DATPtm: transport of dATP into mitochondria | dATP [cytosol] → dATP [mitochondrion] | several | - | - | -
DCTPtm: transport of dCTP into mitochondria | dCTP [cytosol] → dCTP [mitochondrion] | several | - | - | -
DECDPtm: lipid, flip-flop intracellular transport | all trans Decaprenyl diphosphate [cytosol] ⇌ all trans Decaprenyl diphosphate [mitochondrion] | several | - | - | -
DGSNtm: deoyguanosine transport in mitochondria | Deoxyguanosine [cytosol] ⇌ Deoxyguanosine [mitochondrion] | several | - | - | -
DGTPtm: transport of dGTP into mitochondria | dGTP [cytosol] → dGTP [mitochondrion] | several | - | - | -
DHAPtc: transport of DHAP into cytosol | Dihydroxyacetone phosphate [mitochondrion] → Dihydroxyacetone phosphate [cytosol] | several | - | - | -
DHFtm: dihydrofolate reversible mitochondrial transport | 7,8-Dihydrofolate [cytosol] ⇌ 7,8-Dihydrofolate [mitochondrion] | several | - | - | -
DMGtm: dimethylglycine transport via diffusion (cytosol to mitochondria) | N,N-dimethylglycine [cytosol] ⇌ N,N-dimethylglycine [mitochondrion] | several | - | - | -
DTTPtm: transport of dTTP into mitochondria | dTTP [cytosol] → dTTP [mitochondrion] | several | - | - | -
FALDtm: formaldehyde transport via diffusion (mitochondrial) | formaldehyde [mitochondrion] ⇌ formaldehyde [cytosol] | several | - | - | -
FE2tm: iron (II) transport | H+ [cytosol] + Fe2+ [cytosol] → H+ [mitochondrion] + Fe2+ [mitochondrion] | several | - | - | -
FORt2m: formate mitochondrial transport | Formate [mitochondrion] ⇌ Formate [cytosol] | several | - | - | -
GLNtm: L-glutamine transport via electroneutral transporter | L-glutamine [cytosol] → L-glutamine [mitochondrion] | several | - | - | -
GLU5SAtmc: glutamate semi-aldehyde transport, mitochondrial | L-Glutamate 5-semialdehyde [mitochondrion] ⇌ L-Glutamate 5-semialdehyde [cytosol] | several | - | - | -
GLXtm: glyoxylate transport, mitochondrial | Glyoxylate; oxoethanoate [cytosol] ⇌ Glyoxylate; oxoethanoate [mitochondrion] | several | - | - | -
GLYBtm: Glycine betaine transport via diffusion (mitochondria to cytosol) | glycine betaine [mitochondrion] ⇌ glycine betaine [cytosol] | several | - | - | -
GLYCtm: glycerol transport | Glycerol [cytosol] ⇌ Glycerol [mitochondrion] | several | - | - | -
GLYtm: glycine passive transport to mitochondria | Glycine [cytosol] ⇌ Glycine [mitochondrion] | several | - | - | -
H2O2tm: hydrogen peroxide mitochondrial transport | Hydrogen peroxide [cytosol] ⇌ Hydrogen peroxide [mitochondrion] | several | - | - | -
HMGCOAtm: Hydroxymethylglutaryl-CoA reversible mitochondrial transport | (3S)-3-hydroxy-3-methylglutaryl-CoA(5-) [cytosol] ⇌ (3S)-3-hydroxy-3-methylglutaryl-CoA(5-) [mitochondrion] | several | - | - | -
ILEt5m: Isoleucine mitochondrial transport | L-isoleucine [cytosol] ⇌ L-isoleucine [mitochondrion] | several | - | - | -
LEUt5m: leucine mitochondrial transport | L-leucine [cytosol] ⇌ L-leucine [mitochondrion] | several | - | - | -
NACASPtm: N-acetyl-L-aspartate transport (mitochondria to cytosol) | N-acetyl-L-aspartate(2-) [mitochondrion] → N-acetyl-L-aspartate(2-) [cytosol] | several | - | - | -
O2Stm: superoxide anion transport via diffusion (mitochondria) | superoxide [cytosol] ⇌ superoxide [mitochondrion] | several | - | - | -
O2tm: O2 transport (diffusion) | O2 [cytosol] ⇌ O2 [mitochondrion] | several | - | - | -
OCCOAtm: Octanoyl-CoA transport, diffusion | Octanoyl-CoA (n-C8:0CoA) [cytosol] → Octanoyl-CoA (n-C8:0CoA) [mitochondrion] | several | - | - | -
PHEMEtm: Heme transport to cytosol | Protoheme [mitochondrion] ⇌ Protoheme [cytosol] | several | - | - | -
PPItm: diphopshate transporter, mitochondrial | Diphosphate(3-) [cytosol] ⇌ Diphosphate(3-) [mitochondrion] | several | - | - | -
PRGNLONEtm: pregnenolone intracellular transport | pregnenolone [cytosol] ⇌ pregnenolone [mitochondrion] | several | - | - | -
PROtm: L-proline transport, mitochondrial | L-proline [cytosol] ⇌ L-proline [mitochondrion] | several | - | - | -
r0911: Facilitated diffusion | L-proline [cytosol] + L-glutamate(1-) [mitochondrion] ⇌ L-glutamate(1-) [cytosol] + L-proline [mitochondrion] | several | - | - | -
GLUt2m: L-glutamate reversible transport via proton symport, mitochondrial | H+ [cytosol] + L-glutamate(1-) [cytosol] ⇌ H+ [mitochondrion] + L-glutamate(1-) [mitochondrion] | several | - | (100756941) or (100752846) | -
ASPGLUm: aspartate-glutamate mitochondrial shuttle | H+ [cytosol] + L-glutamate(1-) [cytosol] + L-aspartate(1-) [mitochondrion] ⇌ H+ [mitochondrion] + L-glutamate(1-) [mitochondrion] + L-aspartate(1-) [cytosol] | several | - | (100768097) or (100766212) | -
3SALAASPm: cysteinesulfinate-aspartate mitochondrial shuttle | L-aspartate(1-) [cytosol] + 3-sulfinato-L-alaninate(2-) [mitochondrion] ⇌ L-aspartate(1-) [mitochondrion] + 3-sulfinato-L-alaninate(2-) [cytosol] | several | - | (100766212) or (100768097) | -
q10h2tc: transport of ubiquinol into cytosol | Ubiquinol-10 [mitochondrion] ⇌ Ubiquinol-10 [cytosol] | several | - | - | -
q10tm: transport of ubiquinone into mitochondria | ubiquinone-10 [cytosol] ⇌ ubiquinone-10 [mitochondrion] | several | - | - | -
r0801: Mitochondrial Carrier (MC) TCDB:2.A.29.21.1 | GTP [cytosol] + GDP [mitochondrion] ⇌ GDP [cytosol] + GTP [mitochondrion] | several | - | - | -
r0838: Free diffusion | Ammonium [cytosol] ⇌ Ammonium [mitochondrion] | several | - | - | -
r0907: Active transport | 1,4-butanediammonium [mitochondrion] ⇌ 1,4-butanediammonium [cytosol] | several | - | - | -
r0921: Postulated transport reaction | Thymine [cytosol] → Thymine [mitochondrion] | several | - | - | -
r0926: Postulated transport reaction | 3-Phospho-D-glycerate [mitochondrion] → 3-Phospho-D-glycerate [cytosol] | several | - | - | -
r0941: Free diffusion | Bicarbonate [cytosol] ⇌ Bicarbonate [mitochondrion] | several | - | - | -
r0950: Facilitated diffusion | dGMP [mitochondrion] → dGMP [cytosol] | several | - | - | -
r0962: Facilitated diffusion | Folate [cytosol] → Folate [mitochondrion] | several | - | - | -
r0973: Facilitated diffusion | pantetheine [mitochondrion] ⇌ pantetheine [cytosol] | several | - | - | -
r0975: Facilitated diffusion | 5,6-dihydrothymine [mitochondrion] → 5,6-dihydrothymine [cytosol] | several | - | - | -
r1020: Postulated transport reaction | 5beta-cholestane-3alpha,7alpha,26-triol [mitochondrion] ⇌ 5beta-cholestane-3alpha,7alpha,26-triol [cytosol] | several | - | - | -
r1078: Vesicular transport | L-tyrosine [cytosol] → L-tyrosine [mitochondrion] | several | - | - | -
r1117: Facilitated diffusion | dTMP [cytosol] ⇌ dTMP [mitochondrion] | several | - | - | -
r1291: Postulated transport reaction | Propanoyl-CoA [cytosol] ⇌ Propanoyl-CoA [mitochondrion] | several | - | - | -
r1434: Transport reaction | L-alanine [cytosol] → L-alanine [mitochondrion] | several | - | - | -
r1435: Transport reaction | L-serine [cytosol] ⇌ L-serine [mitochondrion] | several | - | - | -
r1440: Transport reaction | L-threonine [cytosol] → L-threonine [mitochondrion] | several | - | - | -
r1467: Postulated transport reaction | 9-octadecenoyl-CoA; cis-9-Octadecenoyl-CoA [cytosol] ⇌ 9-octadecenoyl-CoA; cis-9-Octadecenoyl-CoA [mitochondrion] | several | - | - | -
r2539: Postulated transport reaction | L-allysine [cytosol] + L-2-aminoadipate(1-) [mitochondrion] ⇌ L-2-aminoadipate(1-) [cytosol] + L-allysine [mitochondrion] | several | - | - | -
SARCStm: Sarcosine transport (mitochondrial) | Sarcosine [cytosol] ⇌ Sarcosine [mitochondrion] | several | - | - | -
THFtm: 5,6,7,8-Tetrahydrofolate transport, diffusion, mitochondrial | 5,6,7,8-Tetrahydrofolate [cytosol] ⇌ 5,6,7,8-Tetrahydrofolate [mitochondrion] | several | - | - | -
THMMPtm: Thiamine monophosphate transport, mitochondrial | H2O [mitochondrion] + thiamine(1+) monophosphate(2-) [cytosol] ⇌ H2O [cytosol] + thiamine(1+) monophosphate(2-) [mitochondrion] | several | - | - | -
THMPPtm: Thiamine diphosphate transport in via anion antiport, mitochondria | 2 H2O [mitochondrion] + Thiamine diphosphate [cytosol] → 2 H2O [cytosol] + Thiamine diphosphate [mitochondrion] | several | - | - | -
VALt5m: Valine reversible mitochondrial transport | L-valine [cytosol] ⇌ L-valine [mitochondrion] | several | - | - | -
VITD3tm: Vitamin D3 transport from mitochondria | Calciol; (+)-Vitamin D3 [mitochondrion] ⇌ Calciol; (+)-Vitamin D3 [cytosol] | several | - | - | -
XOL27OHtm: 27 hydroxy cholesterol transport | 26-hydroxycholesterol [endoplasmic reticulum] ⇌ 26-hydroxycholesterol [mitochondrion] | several | - | - | -
XOL7AH2tm: lipid, flip-flop intracellular transport | 5beta-cholestane-3alpha,7alpha-diol [cytosol] ⇌ 5beta-cholestane-3alpha,7alpha-diol [mitochondrion] | several | - | - | -
XOLTRIOLtm: lipid, flip-flop intracellular transport | 5beta-cholestane-3alpha,7alpha,12alpha-triol [cytosol] ⇌ 5beta-cholestane-3alpha,7alpha,12alpha-triol [mitochondrion] | several | - | - | -
ARGtm: arginine mitochondrial transport via ornithine carrier | H+ [mitochondrion] + L-argininium(1+) [cytosol] ⇌ H+ [cytosol] + L-argininium(1+) [mitochondrion] | several | - | (100773024) or (100758204) | -
r2399: Mitochondrial Carrier (MC) TCDB:2.A.29.19.1 | H+ [cytosol] + L-lysinium(1+) [cytosol] + L-argininium(1+) [mitochondrion] → H+ [mitochondrion] + L-argininium(1+) [cytosol] + L-lysinium(1+) [mitochondrion] | several | - | - | -
r2404: Mitochondrial Carrier (MC) TCDB:2.A.29.19.1 | H+ [cytosol] + L-argininium(1+) [cytosol] + Ornithine [mitochondrion] → H+ [mitochondrion] + Ornithine [cytosol] + L-argininium(1+) [mitochondrion] | several | - | (100773024) or (100758204) | -
r2400: Mitochondrial Carrier (MC) TCDB:2.A.29.19.1 | H+ [cytosol] + Ornithine [cytosol] + L-argininium(1+) [mitochondrion] → H+ [mitochondrion] + L-argininium(1+) [cytosol] + Ornithine [mitochondrion] | several | - | - | -
r2395: Mitochondrial Carrier (MC) TCDB:2.A.29.19.1 | H+ [cytosol] + L-argininium(1+) [cytosol] + L-lysinium(1+) [mitochondrion] → H+ [mitochondrion] + L-lysinium(1+) [cytosol] + L-argininium(1+) [mitochondrion] | several | - | - | -
r2401: Mitochondrial Carrier (MC) TCDB:2.A.29.19.1 | H+ [cytosol] + L-histidine [cytosol] + L-argininium(1+) [mitochondrion] → H+ [mitochondrion] + L-argininium(1+) [cytosol] + L-histidine [mitochondrion] | several | - | - | -
r2407: Mitochondrial Carrier (MC) TCDB:2.A.29.19.1 | H+ [cytosol] + L-argininium(1+) [cytosol] + L-histidine [mitochondrion] → H+ [mitochondrion] + L-histidine [cytosol] + L-argininium(1+) [mitochondrion] | several | - | - | -
r2402: Mitochondrial Carrier (MC) TCDB:2.A.29.19.1 | H+ [cytosol] + L-citrulline [cytosol] + L-argininium(1+) [mitochondrion] → H+ [mitochondrion] + L-argininium(1+) [cytosol] + L-citrulline [mitochondrion] | several | - | - | -
r2411: Mitochondrial Carrier (MC) TCDB:2.A.29.19.1 | H+ [cytosol] + L-argininium(1+) [cytosol] + L-citrulline [mitochondrion] → H+ [mitochondrion] + L-citrulline [cytosol] + L-argininium(1+) [mitochondrion] | several | - | - | -
CITRt2m: citrulline mitochondrial transport via proton antiport | H+ [cytosol] + L-citrulline [mitochondrion] ⇌ H+ [mitochondrion] + L-citrulline [cytosol] | several | - | (100773024) or (100758204) | -
CITRtm: citrulline mitochondrial transport via proton antiport | L-citrulline [mitochondrion] ⇌ L-citrulline [cytosol] | several | - | (100773024) or (100758204) | -
ORNt4m: ornithine mitochondrial transport exchange with citruline | H+ [cytosol] + L-citrulline [cytosol] + Ornithine [mitochondrion] ⇌ H+ [mitochondrion] + Ornithine [cytosol] + L-citrulline [mitochondrion] | several | - | (100773024) or (100758204) | -
r0947: Mitochondrial Carrier (MC) TCDB:2.A.29.19.1 | L-citrulline [cytosol] + Ornithine [mitochondrion] ⇌ Ornithine [cytosol] + L-citrulline [mitochondrion] | several | - | - | -
r2410: Mitochondrial Carrier (MC) TCDB:2.A.29.19.1 | H+ [cytosol] + L-lysinium(1+) [cytosol] + L-citrulline [mitochondrion] → H+ [mitochondrion] + L-citrulline [cytosol] + L-lysinium(1+) [mitochondrion] | several | - | - | -
r2398: Mitochondrial Carrier (MC) TCDB:2.A.29.19.1 | H+ [cytosol] + L-citrulline [cytosol] + L-lysinium(1+) [mitochondrion] → H+ [mitochondrion] + L-lysinium(1+) [cytosol] + L-citrulline [mitochondrion] | several | - | - | -
r2413: Mitochondrial Carrier (MC) TCDB:2.A.29.19.1 | H+ [cytosol] + L-histidine [cytosol] + L-citrulline [mitochondrion] → H+ [mitochondrion] + L-citrulline [cytosol] + L-histidine [mitochondrion] | several | - | - | -
r2409: Mitochondrial Carrier (MC) TCDB:2.A.29.19.1 | H+ [cytosol] + L-citrulline [cytosol] + L-histidine [mitochondrion] → H+ [mitochondrion] + L-histidine [cytosol] + L-citrulline [mitochondrion] | several | - | - | -
r1427: Mitochondrial Carrier (MC) TCDB:2.A.29.19.1 | H+ [cytosol] + L-histidine [cytosol] → H+ [mitochondrion] + L-histidine [mitochondrion] | several | - | - | -
r2408: Mitochondrial Carrier (MC) TCDB:2.A.29.19.1 | H+ [cytosol] + Ornithine [cytosol] + L-histidine [mitochondrion] → H+ [mitochondrion] + L-histidine [cytosol] + Ornithine [mitochondrion] | several | - | 100758204 | -
r2397: Mitochondrial Carrier (MC) TCDB:2.A.29.19.1 | H+ [cytosol] + L-histidine [cytosol] + L-lysinium(1+) [mitochondrion] → H+ [mitochondrion] + L-lysinium(1+) [cytosol] + L-histidine [mitochondrion] | several | - | - | -
r2406: Mitochondrial Carrier (MC) TCDB:2.A.29.19.1 | H+ [cytosol] + L-lysinium(1+) [cytosol] + L-histidine [mitochondrion] → H+ [mitochondrion] + L-histidine [cytosol] + L-lysinium(1+) [mitochondrion] | several | - | - | -
r2405: Mitochondrial Carrier (MC) TCDB:2.A.29.19.1 | H+ [cytosol] + L-histidine [cytosol] + Ornithine [mitochondrion] → H+ [mitochondrion] + Ornithine [cytosol] + L-histidine [mitochondrion] | several | - | - | -
r2416: Mitochondrial Carrier (MC) TCDB:2.A.29.19.1 | H+ [cytosol] + L-histidine [mitochondrion] → H+ [mitochondrion] + L-histidine [cytosol] | several | - | - | -
ORNt3m: ornithine mitochondrial transport via proton antiport | H+ [cytosol] + Ornithine [mitochondrion] ⇌ H+ [mitochondrion] + Ornithine [cytosol] | several | - | (100773024) or (100758204) | -
r2396: Mitochondrial Carrier (MC) TCDB:2.A.29.19.1 | H+ [cytosol] + Ornithine [cytosol] + L-lysinium(1+) [mitochondrion] → H+ [mitochondrion] + L-lysinium(1+) [cytosol] + Ornithine [mitochondrion] | several | - | - | -
LYStm: Lysine mitochondrial transport via ornithine carrier | H+ [mitochondrion] + L-lysinium(1+) [cytosol] ⇌ H+ [cytosol] + L-lysinium(1+) [mitochondrion] | several | - | (100773024) or (100758204) | -
r2403: Mitochondrial Carrier (MC) TCDB:2.A.29.19.1 | H+ [cytosol] + L-lysinium(1+) [cytosol] + Ornithine [mitochondrion] → H+ [mitochondrion] + Ornithine [cytosol] + L-lysinium(1+) [mitochondrion] | several | - | - | -
GLYC3Ptmc: glycerol-3-phopshate transport, cytoplasm | Glycerol 3-phosphate [mitochondrion] ⇌ Glycerol 3-phosphate [cytosol] | several | - | - | -
r2472: Major Facilitator(MFS) TCDB:2.A.1.4.7 | Glycerol 3-phosphate [cytosol] + phosphate [mitochondrion] → phosphate [cytosol] + Glycerol 3-phosphate [mitochondrion] | several | - | - | -
r1155: TCDB:2.A.1.13.5 TCDB:2.A.1.13.1 | H+ [cytosol] + 2-Oxobutanoate [cytosol] → H+ [mitochondrion] + 2-Oxobutanoate [mitochondrion] | several | - | - | -
r1454: TCDB:2.A.1.13.5 TCDB:2.A.1.13.1 | H+ [cytosol] + 2-Oxobutanoate [mitochondrion] → H+ [mitochondrion] + 2-Oxobutanoate [cytosol] | several | - | - | -
r1455: Transport reaction | H+ [cytosol] + L-phenylalanine [cytosol] → H+ [mitochondrion] + L-phenylalanine [mitochondrion] | several | - | - | -
r1456: Transport reaction | H+ [cytosol] + L-phenylalanine [mitochondrion] → H+ [mitochondrion] + L-phenylalanine [cytosol] | several | - | - | -